Vitamin B6 metabolism in Capnocytophaga gingivalis
Subsystem of 1017.4 (emmamglass/Bacterial_Pathogens_GENRE_Database), a genome-scale metabolic model of Capnocytophaga gingivalis. It holds 12 reactions and 5 genes.
The model file names no subsystems; reactions are grouped by the subsystem or pathway that their identifiers have in BiGG, VMH, KEGG or MetaCyc, so a group may be only a fragment of its pathway.
Identifiers like cgh:CGC50_00030 are KEGG genes, often of other species, which seem to stand in for this genome's matching genes.

- Pyridoxamine phosphate + H2O + O2 -> NH3 + Pyridoxal phosphate + H2O2 in the cytosol. 1.4.3.5 (Plastidal), encoded by cgh:CGC50_00030.
- Pyridoxol + O2 -> Pyridoxal + H2O2 in the cytosol. Pyridoxine:oxygen oxidoreductase (deaminating) (EC 1.1.3.12, 1.4.3.5), encoded by cgh:CGC50_00030.
- PM + H2O + O2 -> NH3 + H2O2 + Pyridoxal in the cytosol. Pyridoxamine:oxygen oxidoreductase (deaminating) (EC 1.4.3.5), encoded by cgh:CGC50_00030.
- 4-(Phosphonooxy)-threonine + NAD <-> 2-Amino-3-oxo-4-phosphonooxybutyrate + NADH + H+ in the cytosol. NAD-dependent threonine 4-phosphate dehydrogenase (EC 1.1.1.262), encoded by cgh:CGC50_12665.
- H+ + 2-Amino-3-oxo-4-phosphonooxybutyrate -> 3-Amino-2-oxopropyl phosphate + CO2 in the cytosol. rxn05116, encoded by cgh:CGC50_12665.
- 3-Amino-2-oxopropyl phosphate + 1-deoxy-D-xylulose5-phosphate -> 2 H2O + Phosphate + H+ + Pyridoxine phosphate in the cytosol. pyridoxine 5'-phosphate synthase (EC 2.6.99.2), encoded by cgh:CGC50_04915.
- Pyridoxine phosphate + O2 -> Pyridoxal phosphate + H2O2 in the cytosol. 1.4.3.5 (Plastidal), encoded by cgh:CGC50_00030.
- ATP + Pyridoxol <-> ADP + H+ + Pyridoxine phosphate in the cytosol. 2.7.1.35 (Plastidal) (EC 2.7.1.-), no gene assigned.
- 4-(Phosphonooxy)-threonine + 2-Oxoglutarate <-> 2-Oxo-3-hydroxy-4-phosphobutanoate + L-Glutamate in the cytosol. O-Phospho-4-hydroxy-L-threonine:2-oxoglutarate aminotransferase (EC 2.6.1.52), encoded by cgh:CGC50_01385.
- 4-Phosphoerythronate + NAD <-> 2-Oxo-3-hydroxy-4-phosphobutanoate + NADH + H+ in the cytosol. 4-phospho-D-erythronate:NAD+ 2-oxidoreductase (EC 1.1.1.290), no gene assigned.
- H2O + 4-(Phosphonooxy)-threonine -> 4-Hydroxy-L-threonine + Phosphate in the cytosol. O-Phospho-4-hydroxy-L-threonine phospho-lyase (adding water) (EC 4.2.3.1), encoded by cgh:CGC50_03485.
- H2O + NAD + D-Erythrose4-phosphate <-> 4-Phosphoerythronate + NADH + 2 H+ in the cytosol. D-erythrose 4-phosphate:NAD+ oxidoreductase (EC 1.2.1.72), no gene assigned.